Metabolic pathways - Candida tropicalis (part 8 of 8)
KEGG pathway ctp01100
Organism: Candida tropicalis (Eukaryotes > Fungi > Ascomycetes > Pichiomycetes)
Projected from a reference pathway through KEGG orthologs, so not all of it need apply to this organism.

## Further reactions
5alpha-Pregnane-3,20-dione <=> Progesterone. 5alpha-Pregnane-3,20-dione + NADP+ <=> Progesterone + NADPH + H+ (R02208, EC 1.3.1.22). Catalysed by 3-oxo-5-alpha-steroid 4-dehydrogenase 3 / polyprenol reductase: CTRG_01961.
(S)-Lactaldehyde <=> Methylglyoxal. (S)-Lactaldehyde + NADP+ <=> Methylglyoxal + NADPH + H+ (R02260, EC 1.1.1.283). Catalysed by NADPH-dependent methylglyoxal reductase: CTRG_00858, CTRG_01539, CTRG_01555, CTRG_01788, CTRG_01886, CTRG_01888, CTRG_01889, CTRG_01907, CTRG_04880, CTRG_05017, CTRG_05402.
Arachidonate <=> Phosphatidylcholine. Phosphatidylcholine + H2O <=> 1-Acyl-sn-glycero-3-phosphocholine + Arachidonate (R01317, EC 3.1.1.4). Catalysed by TAG lipase / steryl ester hydrolase / phospholipase A2 / LPA acyltransferase: CTRG_06185.
Nicotinamide-beta-riboside <=> Nicotinamide. Nicotinamide-beta-riboside + Orthophosphate <=> Nicotinamide + alpha-D-Ribose 1-phosphate (R02294, EC 2.4.2.1). Catalysed by purine-nucleoside phosphorylase: CTRG_02598.
Nicotinamide-beta-riboside <=> Nicotinamide D-ribonucleotide. Nicotinamide D-ribonucleotide + H2O <=> Nicotinamide-beta-riboside + Orthophosphate (R02323, EC 3.1.3.5, 3.1.3.-). Catalysed by 5'/3'-nucleotidase: CTRG_04132, CTRG_04138; IMP and pyridine-specific 5'-nucleotidase: CTRG_04462; pyrimidine and pyridine-specific 5'-nucleotidase: CTRG_06044.
Nicotinamide D-ribonucleotide <=> NAD+. NAD+ + H2O <=> AMP + Nicotinamide D-ribonucleotide (R00103, EC 3.6.1.22). Catalysed by NAD+ diphosphatase: CTRG_02806.
Nicotinamide D-ribonucleotide <=> NAD+. ATP + Nicotinamide D-ribonucleotide <=> Diphosphate + NAD+ (R00137, EC 2.7.7.1, 2.7.7.18). Catalysed by nicotinamide mononucleotide adenylyltransferase: CTRG_01044; nicotinamide-nucleotide adenylyltransferase: CTRG_03601.
Nicotinamide-beta-riboside <=> Nicotinamide D-ribonucleotide. ATP + Nicotinamide-beta-riboside <=> ADP + Nicotinamide D-ribonucleotide (R02324, EC 2.7.1.22). Catalysed by nicotinamide/nicotinate riboside kinase: CTRG_00387.
Deoxyuridine <=> dUMP. dUMP + H2O <=> Deoxyuridine + Orthophosphate (R02102, EC 3.1.3.5, 3.1.3.89). Catalysed by 5'/3'-nucleotidase: CTRG_04132, CTRG_04138; 5'-deoxynucleotidase: CTRG_00797.
Deoxyuridine <=> Uracil. Deoxyuridine + Orthophosphate <=> Uracil + 2-Deoxy-D-ribose 1-phosphate (R02484, EC 2.4.2.1). Catalysed by purine-nucleoside phosphorylase: CTRG_02598.
(R)-S-Lactoylglutathione <=> Methylglyoxal. (R)-S-Lactoylglutathione <=> Glutathione + Methylglyoxal (R02530, EC 4.4.1.5). Catalysed by lactoylglutathione lyase: CTRG_04310.
N-Trimethyl-2-aminoethylphosphonate <=> CMP-N-trimethyl-2-aminoethylphosphonate. CTP + N-Trimethyl-2-aminoethylphosphonate <=> Diphosphate + CMP-N-trimethyl-2-aminoethylphosphonate (R02590, EC 2.7.7.15). Catalysed by choline-phosphate cytidylyltransferase: CTRG_00086.
beta-D-Fructose 6-phosphate <=> alpha-D-Glucose 6-phosphate. alpha-D-Glucose 6-phosphate <=> beta-D-Fructose 6-phosphate (R02740, EC 5.3.1.9). Catalysed by glucose-6-phosphate isomerase: CTRG_00601.
2-Deoxy-D-ribose 5-phosphate <=> Deoxyribose. 2-Deoxy-D-ribose 5-phosphate + ADP <=> Deoxyribose + ATP (R02750, EC 2.7.1.15). Catalysed by ribokinase: CTRG_03290.
3-Oxoacyl-[acyl-carrier protein] <=> (3R)-3-Hydroxyacyl-[acyl-carrier protein]. (3R)-3-Hydroxyacyl-[acyl-carrier protein] + NADP+ <=> 3-Oxoacyl-[acyl-carrier protein] + NADPH + H+ (R02767, EC 1.1.1.100). Catalysed by 3-oxoacyl-[acyl-carrier protein] reductase: CTRG_01002, CTRG_01015.
(3R)-3-Hydroxyacyl-[acyl-carrier protein] <=> trans-2,3-Dehydroacyl-[acyl-carrier protein]. (3R)-3-Hydroxyacyl-[acyl-carrier protein] <=> trans-2,3-Dehydroacyl-[acyl-carrier protein] + H2O (R10208, EC 4.2.1.-). Catalysed by 3-hydroxyacyl-thioester dehydratase, fungi type: CTRG_00509.
XTP <=> Xanthosine 5'-phosphate. XTP + H2O <=> Xanthosine 5'-phosphate + Diphosphate (R02720, EC 3.6.1.66). Catalysed by XTP/dITP diphosphohydrolase: CTRG_03188.
Pantetheine <=> Pantetheine 4'-phosphate. ATP + Pantetheine <=> ADP + Pantetheine 4'-phosphate (R02971, EC 2.7.1.33). Catalysed by type II pantothenate kinase: CTRG_02770.
Leukotriene B4 <=> Leukotriene A4. Leukotriene A4 + H2O <=> Leukotriene B4 (R03057, EC 3.3.2.6). Catalysed by leukotriene-A4 hydrolase: CTRG_03303.
O-Acetyl-L-homoserine <=> L-Cystathionine. O-Acetyl-L-homoserine + L-Cysteine <=> L-Cystathionine + Acetate (R03217, EC 2.5.1.48). Catalysed by cystathionine gamma-synthase: CTRG_04348.
4-Trimethylammoniobutanal <=> 4-Trimethylammoniobutanoate. 4-Trimethylammoniobutanal + NAD+ + H2O <=> 4-Trimethylammoniobutanoate + NADH + H+ (R03283, EC 1.2.1.3). Catalysed by aldehyde dehydrogenase (NAD+): CTRG_00532, CTRG_01331, CTRG_01335, CTRG_01342, CTRG_04471, CTRG_05010.
N6,N6,N6-Trimethyl-L-lysine <=> (3S)-3-Hydroxy-N6,N6,N6-trimethyl-L-lysine. N6,N6,N6-Trimethyl-L-lysine + 2-Oxoglutarate + Oxygen <=> (3S)-3-Hydroxy-N6,N6,N6-trimethyl-L-lysine + Succinate + CO2 (R03451, EC 1.14.11.8). Catalysed by trimethyllysine dioxygenase: CTRG_05994.
2-Hydroxyglutarate <=> 2-Oxoglutarate. 2-Hydroxyglutarate + FAD <=> 2-Oxoglutarate + FADH2 (R03534, EC 1.1.99.2). Catalysed by 2-hydroxyglutarate dehydrogenase: CTRG_04212.
3'-AMP <=> Adenosine. 3'-AMP + H2O <=> Adenosine + Orthophosphate (R01562, EC 3.1.3.6). Catalysed by 5'/3'-nucleotidase: CTRG_04132, CTRG_04138.
3'-UMP <=> Uridine. 3'-UMP + H2O <=> Uridine + Orthophosphate (R01877, EC 3.1.3.6). Catalysed by 5'/3'-nucleotidase: CTRG_04132, CTRG_04138.
Carbamate <=> Carbamoyl phosphate. ATP + Carbamate <=> ADP + Carbamoyl phosphate (R01395, EC 6.3.5.5). Catalysed by carbamoyl-phosphate synthase large subunit: CTRG_00953; carbamoyl-phosphate synthase small subunit: CTRG_00199; carbamoyl-phosphate synthase / aspartate carbamoyltransferase: CTRG_03135.
Linoleate <=> Phosphatidylcholine. Phosphatidylcholine + H2O <=> 1-Acyl-sn-glycero-3-phosphocholine + Linoleate (R07064, EC 3.1.1.4). Catalysed by TAG lipase / steryl ester hydrolase / phospholipase A2 / LPA acyltransferase: CTRG_06185.
Glutaminyl-tRNA <=> L-Glutamine. ATP + L-Glutamine + tRNA(Gln) <=> AMP + Diphosphate + Glutaminyl-tRNA (R03652, EC 6.1.1.18). Catalysed by glutaminyl-tRNA synthetase: CTRG_05040.
Aminoacetone <=> Methylglyoxal. Aminoacetone + H2O + Oxygen <=> Methylglyoxal + Ammonia + Hydrogen peroxide (R02529, EC 1.4.3.21). Catalysed by primary-amine oxidase: CTRG_01313, CTRG_01793.
Phylloquinone <=> Phylloquinol. Phylloquinone + NADH + H+ <=> Phylloquinol + NAD+ (R03816, EC 1.6.5.2). Catalysed by NAD(P)H dehydrogenase (quinone): CTRG_00571, CTRG_00572, CTRG_00584, CTRG_00589, CTRG_01861, CTRG_01887.
Tryparedoxin <=> Tryparedoxin disulfide. 2'-Deoxyribonucleoside diphosphate + Tryparedoxin disulfide + H2O <=> Ribonucleoside diphosphate + Tryparedoxin (R08363, EC 1.17.4.1). Catalysed by ribonucleoside-diphosphate reductase subunit M1: CTRG_00587, CTRG_01309; ribonucleoside-diphosphate reductase subunit M2: CTRG_01327, CTRG_01698.
Protein lysine <=> Protein N6-methyl-L-lysine. Protein lysine + S-Adenosyl-L-methionine <=> Protein N6-methyl-L-lysine + S-Adenosyl-L-homocysteine (R03875, EC 2.1.1.354, 2.1.1.359, 2.1.1.360, 2.1.1.59). Catalysed by [histone H3]-lysine4 N-trimethyltransferase SETD1: CTRG_04399; [histone H3]-lysine79 N-trimethyltransferase: CTRG_02231; [cytochrome c]-lysine N-methyltransferase: CTRG_05818; [histone H3]-lysine36 N-trimethyltransferase: CTRG_02012.
Protein N6-methyl-L-lysine <=> Protein N6,N6-dimethyl-L-lysine. S-Adenosyl-L-methionine + Protein N6-methyl-L-lysine <=> S-Adenosyl-L-homocysteine + Protein N6,N6-dimethyl-L-lysine (R04866, EC 2.1.1.354, 2.1.1.359, 2.1.1.360, 2.1.1.59). Catalysed by [histone H3]-lysine4 N-trimethyltransferase SETD1: CTRG_04399; [histone H3]-lysine79 N-trimethyltransferase: CTRG_02231; [cytochrome c]-lysine N-methyltransferase: CTRG_05818; [histone H3]-lysine36 N-trimethyltransferase: CTRG_02012.
Protein N6,N6-dimethyl-L-lysine <=> Protein N6,N6,N6-trimethyl-L-lysine. S-Adenosyl-L-methionine + Protein N6,N6-dimethyl-L-lysine <=> S-Adenosyl-L-homocysteine + Protein N6,N6,N6-trimethyl-L-lysine (R04867, EC 2.1.1.354, 2.1.1.359, 2.1.1.360, 2.1.1.59). Catalysed by [histone H3]-lysine4 N-trimethyltransferase SETD1: CTRG_04399; [histone H3]-lysine79 N-trimethyltransferase: CTRG_02231; [cytochrome c]-lysine N-methyltransferase: CTRG_05818; [histone H3]-lysine36 N-trimethyltransferase: CTRG_02012.
Glutaminyl-tRNA <=> L-Glutamyl-tRNA(Gln). Glutaminyl-tRNA + L-Glutamate + Orthophosphate + ADP <=> L-Glutamyl-tRNA(Gln) + L-Glutamine + ATP + H2O (R03905, EC 6.3.5.7). Catalysed by aspartyl-tRNA(Asn)/glutamyl-tRNA(Gln) amidotransferase subunit A: CTRG_06074; aspartyl-tRNA(Asn)/glutamyl-tRNA(Gln) amidotransferase subunit B: CTRG_04807; glutamyl-tRNA(Gln) amidotransferase subunit F: CTRG_01878.
3'-CMP <=> Cytidine. 3'-CMP + H2O <=> Cytidine + Orthophosphate (R02370, EC 3.1.3.6). Catalysed by 5'/3'-nucleotidase: CTRG_04132, CTRG_04138.
Globoside <=> alpha-D-Galactosyl-(1->4)-beta-D-galactosyl-(1->4)-beta-D-glucosyl-(1<->1)-ceramide. alpha-D-Galactosyl-(1->4)-beta-D-galactosyl-(1->4)-beta-D-glucosyl-(1<->1)-ceramide + N-Acetyl-D-galactosamine <=> Globoside + H2O (R04184, EC 3.2.1.52). Catalysed by hexosaminidase: CTRG_05531.
2-Methylbut-2-enoyl-CoA <=> (S)-2-Methylbutanoyl-CoA. (S)-2-Methylbutanoyl-CoA + Acceptor <=> 2-Methylbut-2-enoyl-CoA + Reduced acceptor (R03172, EC 1.3.8.7). Catalysed by acyl-CoA dehydrogenase: CTRG_05958.
2-Aminoethylphosphonate <=> CMP-2-aminoethylphosphonate. CTP + 2-Aminoethylphosphonate <=> Diphosphate + CMP-2-aminoethylphosphonate (R04247, EC 2.7.7.14). Catalysed by ethanolamine-phosphate cytidylyltransferase: CTRG_01086.
CMP-2-aminoethylphosphonate <=> Diacylglyceryl-2-aminoethylphosphonate. CMP-2-aminoethylphosphonate + 1,2-Diacyl-sn-glycerol <=> CMP + Diacylglyceryl-2-aminoethylphosphonate (R04920, EC 2.7.8.1). Catalysed by ethanolaminephosphotransferase: CTRG_05003.
O-1-Alk-1-enyl-2-acyl-sn-glycero-3-phosphoethanolamine <=> 1-Alkenyl-2-acylglycerol. O-1-Alk-1-enyl-2-acyl-sn-glycero-3-phosphoethanolamine + CMP <=> 1-Alkenyl-2-acylglycerol + CDP-ethanolamine (R07384, EC 2.7.8.1). Catalysed by ethanolaminephosphotransferase: CTRG_05003.
O-1-Alk-1-enyl-2-acyl-sn-glycero-3-phosphoethanolamine <=> 2-Acyl-1-(1-alkenyl)-sn-glycero-3-phosphate. O-1-Alk-1-enyl-2-acyl-sn-glycero-3-phosphoethanolamine + H2O <=> 2-Acyl-1-(1-alkenyl)-sn-glycero-3-phosphate + Ethanolamine (R07385, EC 3.1.4.4). Catalysed by phospholipase D1/2: CTRG_03487.
Phosphatidylinositol-3,4,5-trisphosphate <=> 1-Phosphatidyl-D-myo-inositol 4,5-bisphosphate. Phosphatidylinositol-3,4,5-trisphosphate + H2O <=> 1-Phosphatidyl-D-myo-inositol 4,5-bisphosphate + Orthophosphate (R04513, EC 3.1.3.67). Catalysed by phosphatidylinositol-3,4,5-trisphosphate 3-phosphatase and dual-specificity protein phosphatase PTEN: CTRG_04999.
N-Acetyl-D-galactosaminyl-(N-acetylneuraminyl)-D-galactosyl-D-glucosylceramide <=> GM3. N-Acetyl-D-galactosaminyl-(N-acetylneuraminyl)-D-galactosyl-D-glucosylceramide + H2O <=> GM3 + N-Acetyl-D-galactosamine (R04586, EC 3.2.1.52). Catalysed by hexosaminidase: CTRG_05531.
5-Hydroxyindoleacetaldehyde <=> 5-Hydroxyindoleacetate. 5-Hydroxyindoleacetaldehyde + NAD+ + H2O <=> 5-Hydroxyindoleacetate + H+ + NADH (R04903, EC 1.2.1.3). Catalysed by aldehyde dehydrogenase (NAD+): CTRG_00532, CTRG_01331, CTRG_01335, CTRG_01342, CTRG_04471, CTRG_05010.
Se-Methyl-L-selenocysteine <=> Methaneselenol. Se-Methyl-L-selenocysteine + H2O <=> Pyruvate + Ammonia + Methaneselenol (R09366, EC 4.4.1.1). Catalysed by cystathionine gamma-lyase: CTRG_03091.
L-Selenocysteine <=> L-Selenocystathionine. O-Phosphorylhomoserine + L-Selenocysteine <=> L-Selenocystathionine + Orthophosphate (R04944, EC 2.5.1.48). Catalysed by cystathionine gamma-synthase: CTRG_04348.
L-Selenocystathionine <=> Selenohomocysteine. L-Selenocystathionine + H2O <=> Selenohomocysteine + Ammonia + Pyruvate (R04941, EC 4.4.1.13). Catalysed by cysteine-S-conjugate beta-lyase: CTRG_01109.
Selenohomocysteine <=> L-Selenomethionine. Selenohomocysteine + 5-Methyltetrahydropteroyltri-L-glutamate <=> L-Selenomethionine + Tetrahydropteroyltri-L-glutamate (R09365, EC 2.1.1.14). Catalysed by 5-methyltetrahydropteroyltriglutamate--homocysteine methyltransferase: CTRG_00928.
L-Selenomethionine <=> Methaneselenol. L-Selenomethionine + H2O <=> Methaneselenol + Ammonia + 2-Oxobutanoate (R04770, EC 4.4.1.1). Catalysed by cystathionine gamma-lyase: CTRG_03091.
L-Selenomethionine <=> Selenomethionyl-tRNA(Met). ATP + L-Selenomethionine + tRNA(Met) <=> AMP + Diphosphate + Selenomethionyl-tRNA(Met) (R04773, EC 6.1.1.10). Catalysed by methionyl-tRNA synthetase: CTRG_06069, CTRG_06073.
L-Selenocysteine <=> L-Selenocystathionine. O-Succinyl-L-homoserine + L-Selenocysteine <=> L-Selenocystathionine + Succinate (R04946, EC 2.5.1.48). Catalysed by cystathionine gamma-synthase: CTRG_04348.
GA2 <=> Lactosylceramide. GA2 + H2O <=> Lactosylceramide + N-Acetyl-D-galactosamine (R03492, EC 3.2.1.52). Catalysed by hexosaminidase: CTRG_05531.
Guanosine 3'-phosphate <=> Guanosine. Guanosine 3'-phosphate + H2O <=> Guanosine + Orthophosphate (R02148, EC 3.1.3.6). Catalysed by 5'/3'-nucleotidase: CTRG_04132, CTRG_04138.
trans-3-Chloroacrylic acid <=> trans-3-Chloroallyl aldehyde. trans-3-Chloroallyl aldehyde + H2O <=> trans-3-Chloroacrylic acid + 2 H+ (R05237, EC 1.2.1.3). Catalysed by aldehyde dehydrogenase (NAD+): CTRG_00532, CTRG_01331, CTRG_01335, CTRG_01342, CTRG_04471, CTRG_05010.
trans-3-Chloroallyl aldehyde <=> trans-3-Chloro-2-propene-1-ol. trans-3-Chloro-2-propene-1-ol + NAD+ <=> trans-3-Chloroallyl aldehyde + NADH + H+ (R05233, EC 1.1.1.1). Catalysed by S-(hydroxymethyl)glutathione dehydrogenase / alcohol dehydrogenase: CTRG_05836; alcohol dehydrogenase, propanol-preferring: CTRG_00882, CTRG_01595, CTRG_05127, CTRG_05197, CTRG_05482, CTRG_06113.
cis-3-Chloroacrylic acid <=> cis-3-Chloroallyl aldehyde. cis-3-Chloroallyl aldehyde + H2O <=> cis-3-Chloroacrylic acid + 2 H+ (R05238, EC 1.2.1.3). Catalysed by aldehyde dehydrogenase (NAD+): CTRG_00532, CTRG_01331, CTRG_01335, CTRG_01342, CTRG_04471, CTRG_05010.
cis-3-Chloroallyl aldehyde <=> cis-3-Chloro-2-propene-1-ol. cis-3-Chloro-2-propene-1-ol + NAD+ <=> cis-3-Chloroallyl aldehyde + NADH + H+ (R05234, EC 1.1.1.1). Catalysed by S-(hydroxymethyl)glutathione dehydrogenase / alcohol dehydrogenase: CTRG_05836; alcohol dehydrogenase, propanol-preferring: CTRG_00882, CTRG_01595, CTRG_05127, CTRG_05197, CTRG_05482, CTRG_06113.
Chloroacetic acid <=> Chloroacetaldehyde. Chloroacetaldehyde + NAD+ + H2O <=> Chloroacetic acid + NADH + H+ (R05286, EC 1.2.1.3). Catalysed by aldehyde dehydrogenase (NAD+): CTRG_00532, CTRG_01331, CTRG_01335, CTRG_01342, CTRG_04471, CTRG_05010.
1-Phosphatidyl-1D-myo-inositol 3,5-bisphosphate <=> 1-Phosphatidyl-1D-myo-inositol 3-phosphate. ATP + 1-Phosphatidyl-1D-myo-inositol 3-phosphate <=> ADP + 1-Phosphatidyl-1D-myo-inositol 3,5-bisphosphate (R05802, EC 2.7.1.150). Catalysed by 1-phosphatidylinositol-3-phosphate 5-kinase: CTRG_01429.
L-Allothreonine <=> Glycine. L-Allothreonine <=> Glycine + Acetaldehyde (R06171, EC 4.1.2.48). Catalysed by threonine aldolase: CTRG_00533, CTRG_03299, CTRG_03338.
D-Arabitol <=> D-Ribulose. D-Arabitol + NAD+ <=> D-Ribulose + NADH + H+ (R07134, EC 1.1.1.250). Catalysed by D-arabinitol 2-dehydrogenase: CTRG_03026.
D-Sorbitol <=> L-Sorbose. D-Sorbitol + NADP+ <=> L-Sorbose + NADPH + H+ (R07346, EC 1.1.1.289). Catalysed by sorbose reductase: CTRG_03131, CTRG_03800, CTRG_03801.
1-(1-Alkenyl)-sn-glycero-3-phosphoethanolamine <=> O-1-Alk-1-enyl-2-acyl-sn-glycero-3-phosphoethanolamine. O-1-Alk-1-enyl-2-acyl-sn-glycero-3-phosphoethanolamine + H2O <=> 1-(1-Alkenyl)-sn-glycero-3-phosphoethanolamine + Carboxylate (R07379, EC 3.1.1.4). Catalysed by TAG lipase / steryl ester hydrolase / phospholipase A2 / LPA acyltransferase: CTRG_06185.
4-Fluorocatechol <=> 3-Fluoro-cis,cis-muconate. 4-Fluorocatechol + Oxygen <=> 3-Fluoro-cis,cis-muconate (R08115, EC 1.13.11.1). Catalysed by catechol 1,2-dioxygenase: CTRG_00171.
Phosphatidylinositol-3,4,5-trisphosphate <=> 1-Phosphatidyl-1D-myo-inositol 3,4-bisphosphate. Phosphatidylinositol-3,4,5-trisphosphate + H2O <=> 1-Phosphatidyl-1D-myo-inositol 3,4-bisphosphate + Orthophosphate (R09827, EC 3.1.3.36). Catalysed by synaptojanin: CTRG_02009, CTRG_05775.
Linamarin <=> Acetone cyanohydrin. Linamarin + H2O <=> Acetone cyanohydrin + beta-D-Glucose (R10040, EC 3.2.1.21). Catalysed by beta-glucosidase: CTRG_02132, CTRG_05925.
Very-long-chain (3R)-3-hydroxyacyl-CoA <=> Very-long-chain 3-oxoacyl-CoA. Very-long-chain (3R)-3-hydroxyacyl-CoA + NADP+ <=> Very-long-chain 3-oxoacyl-CoA + NADPH + H+ (R10826, EC 1.1.1.330). Catalysed by 17beta-estradiol 17-dehydrogenase / very-long-chain 3-oxoacyl-CoA reductase: CTRG_00620.
Very-long-chain (3R)-3-hydroxyacyl-CoA <=> Very-long-chain trans-2,3-dehydroacyl-CoA. Very-long-chain (3R)-3-hydroxyacyl-CoA <=> Very-long-chain trans-2,3-dehydroacyl-CoA + H2O (R10827, EC 4.2.1.134). Catalysed by very-long-chain (3R)-3-hydroxyacyl-CoA dehydratase: CTRG_05223, CTRG_05224.
L-Allothreonine <=> L-2-Amino-3-oxobutanoic acid. L-Allothreonine + NADP+ <=> L-2-Amino-3-oxobutanoic acid + NADPH + H+ (R10851, EC 1.1.1.381). Catalysed by 3-hydroxy acid dehydrogenase / malonic semialdehyde reductase: CTRG_00196.
1-Phosphatidyl-1D-myo-inositol 3,5-bisphosphate <=> 1-Phosphatidyl-1D-myo-inositol 5-phosphate. 1-Phosphatidyl-1D-myo-inositol 3,5-bisphosphate + H2O <=> 1-Phosphatidyl-1D-myo-inositol 5-phosphate + Orthophosphate (R10928, EC 3.1.3.95). Catalysed by myotubularin-related protein 6/7/8: CTRG_03237.
(S)-2-Aminobutanoate <=> 2-Oxobutanoate. (S)-2-Aminobutanoate + 2-Oxoglutarate <=> 2-Oxobutanoate + L-Glutamate (R10991, EC 2.6.1.42). Catalysed by branched-chain amino acid aminotransferase: CTRG_01575, CTRG_06204.
(S)-2-Aminobutanoate <=> gamma-L-Glutamyl-L-2-aminobutyrate. ATP + L-Glutamate + (S)-2-Aminobutanoate <=> ADP + Orthophosphate + gamma-L-Glutamyl-L-2-aminobutyrate (R10993, EC 6.3.2.2). Catalysed by glutamate---cysteine ligase catalytic subunit: CTRG_03986.
gamma-L-Glutamyl-L-2-aminobutyrate <=> Ophthalmate. ATP + gamma-L-Glutamyl-L-2-aminobutyrate + Glycine <=> ADP + Orthophosphate + Ophthalmate (R10994, EC 6.3.2.3). Catalysed by glutathione synthase: CTRG_03089.
Isomaltose <=> D-Glucose. Isomaltose + H2O <=> alpha-D-Glucose + D-Glucose (R01718, EC 3.2.1.10). Catalysed by oligo-1,6-glucosidase: CTRG_05791, CTRG_06079, CTRG_06099, CTRG_06101.
1-Phosphatidyl-1D-myo-inositol 3,5-bisphosphate <=> 1-Phosphatidyl-1D-myo-inositol 3-phosphate. 1-Phosphatidyl-1D-myo-inositol 3,5-bisphosphate + H2O <=> 1-Phosphatidyl-1D-myo-inositol 3-phosphate + Orthophosphate (R12124, EC 3.1.3.-). Catalysed by phosphatidylinositol 3,5-bisphosphate 5-phosphatase: CTRG_02734.
Polyprenol <=> Dolichol. Dolichol + NADP+ <=> Polyprenol + NADPH + H+ (R12299, EC 1.3.1.94). Catalysed by 3-oxo-5-alpha-steroid 4-dehydrogenase 3 / polyprenol reductase: CTRG_01961.
Dolichol <=> Dolichyl phosphate. CTP + Dolichol <=> CDP + Dolichyl phosphate (R01018, EC 2.7.1.108). Catalysed by dolichol kinase: CTRG_02548.
Dolichal <=> ditrans,polycis-Polyprenal. Dolichal + NADP+ <=> ditrans,polycis-Polyprenal + NADPH + H+ (R13444, EC 1.3.1.94). Catalysed by 3-oxo-5-alpha-steroid 4-dehydrogenase 3 / polyprenol reductase: CTRG_01961.
C22972 <=> C22966 + Hexadecanoic acid. C22972 + H2O <=> C22966 + Hexadecanoic acid (R12687, EC 3.-.-.-). Catalysed by GPI inositol-deacylase: CTRG_04738.
C22966 <=> C22967. C22966 + H2O <=> C22967 + Unsaturated fatty acid (R13395, EC 3.1.1.-). Catalysed by post-GPI attachment to proteins factor 3: CTRG_05439, CTRG_05442, CTRG_05526.
Daidzin <=> Daidzein. Daidzin + H2O <=> Daidzein + beta-D-Glucose (R13051, EC 3.2.1.21). Catalysed by beta-glucosidase: CTRG_02132, CTRG_05925.
beta-D-Fructose 2,6-bisphosphate <=> D-Fructose 6-phosphate. ATP + D-Fructose 6-phosphate <=> ADP + beta-D-Fructose 2,6-bisphosphate (R13202, EC 2.7.1.105). Catalysed by 6-phosphofructo-2-kinase: CTRG_03252, CTRG_04092.
Acyl-[acyl-carrier protein] + Malonyl-[acyl-carrier protein] <=> 3-Oxoacyl-[acyl-carrier protein] + CO2 + Acyl-carrier protein (R02768, EC 2.3.1.179). Catalysed by 3-oxoacyl-[acyl-carrier-protein] synthase II: CTRG_02531.

## Other genes on the map
CTRG_02304: ubiquinol-cytochrome c reductase iron-sulfur subunit, mitochondrial precursor [K00411; EC 7.1.1.8]
CTRG_01636: cytochrome c1, mitochondrial precursor [K00413]
CTRG_06129: conserved hypothetical protein [K00414]
CTRG_02693: ubiquinol-cytochrome-c reductase complex core protein 2, mitochondrial precursor [K00415]
CTRG_02121: ubiquinol-cytochrome c reductase complex 14 kDa protein [K00417]
CTRG_01607: ubiquinol-cytochrome c reductase complex ubiquinone-binding protein QP-C [K00418]
CTRG_00262: predicted protein [K00419]
CTRG_04268: conserved hypothetical protein [K00420]
CTRG_01749: conserved hypothetical protein [K00507; EC 1.14.19.1]
CTRG_05479: acyl-CoA desaturase 1 [K00507; EC 1.14.19.1]
CTRG_05722: plasma membrane ATPase 1 [K01535; EC 7.1.2.1]
CTRG_00007: conserved hypothetical protein [K01549]
CTRG_01562: ATP synthase subunit 4, mitochondrial precursor [K02127]
CTRG_04698: ATP synthase alpha chain, mitochondrial precursor [K02132]
CTRG_00125: ATP synthase beta chain, mitochondrial precursor [K02133; EC 7.1.2.2]
CTRG_05797: ATP synthase delta chain, mitochondrial precursor [K02134]
CTRG_00957: ATP synthase gamma chain, mitochondrial precursor [K02136]
CTRG_06190: conserved hypothetical protein [K02137]
CTRG_04170: ATP synthase D chain [K02138]
CTRG_01055: ATP synthase f chain, mitochondrial precursor [K02139]
CTRG_03545: conserved hypothetical protein [K02140]
CTRG_03516: conserved hypothetical protein [K02143]
CTRG_00555: conserved hypothetical protein [K02144]
CTRG_02148: vacuolar ATP synthase catalytic subunit A [K02145; EC 7.1.2.2]
CTRG_00119: vacuolar ATP synthase subunit d [K02146]
CTRG_00643: vacuolar ATP synthase subunit B [K02147]
CTRG_01816: vacuolar ATP synthase subunit C [K02148]
CTRG_03802: vacuolar ATP synthase subunit D [K02149]
CTRG_00878: vacuolar ATP synthase subunit E [K02150]
CTRG_01568: vacuolar ATP synthase subunit F [K02151]
CTRG_01696: hypothetical protein [K02152]
CTRG_03012: vacuolar ATP synthase subunit a [K02154]
CTRG_03894: vacuolar ATP synthase subunit a [K02154]
CTRG_02310: vacuolar ATP synthase 16 kDa proteolipid subunit [K02155]
CTRG_05117: vacuolar ATP synthase 16 kDa proteolipid subunit 2 [K02155]
CTRG_00269: hypothetical protein [K02258]
CTRG_01293: conserved hypothetical protein [K02260]
CTRG_03244: hypothetical protein [K02263]
CTRG_01195: cytochrome c oxidase polypeptide VI, mitochondrial precursor [K02264]
CTRG_01253: cytochrome c oxidase polypeptide IV, mitochondrial precursor [K02265]
CTRG_01250: conserved hypothetical protein [K02266]
CTRG_02762: cytochrome c oxidase polypeptide VIb [K02267]
CTRG_01517: conserved hypothetical protein [K02269]
CTRG_02418: conserved hypothetical protein [K02269]
CTRG_01518: conserved hypothetical protein [K02272]
CTRG_03727: glucosamine-6-phosphate isomerase [K02564; EC 3.5.99.6]
CTRG_05726: hypothetical protein [K03372; EC 2.3.1.-]
CTRG_03603: vacuolar ATP synthase subunit c'' [K03661]
CTRG_02112: hypothetical protein [K03885; EC 1.6.5.9]
CTRG_02605: hypothetical protein [K03885; EC 1.6.5.9]
CTRG_04402: hypothetical protein [K03937]
CTRG_01863: hypothetical protein [K03939]
CTRG_04848: conserved hypothetical protein [K03946]
CTRG_00851: hypothetical protein [K03949]
CTRG_04374: hypothetical protein [K03950]
CTRG_00836: hypothetical protein [K03952]
CTRG_02150: hypothetical protein [K03953]
CTRG_01451: conserved hypothetical protein [K03955]
CTRG_04269: conserved hypothetical protein [K03955]
CTRG_01700: conserved hypothetical protein [K03964]
CTRG_05748: hypothetical protein [K03965]
CTRG_04157: GPI-anchor transamidase precursor [K05290]
CTRG_00428: hypothetical protein [K05292]
CTRG_05556: hypothetical protein [K05293]
CTRG_02261: protein MNN9 [K05529; EC 2.4.1.232]
CTRG_05614: vanadate resistance protein [K05530; EC 2.4.1.-]
CTRG_00009: hypothetical protein [K05531; EC 2.4.1.-]
CTRG_04663: conserved hypothetical protein [K05532; EC 2.4.1.-]
CTRG_01854: mannan polymerase II complex ANP1 subunit [K05533; EC 2.4.1.-]
CTRG_02832: hypothetical protein [K05534; EC 2.4.1.-]
CTRG_00567: conserved hypothetical protein [K05535; EC 2.4.1.-]
CTRG_01215: conserved hypothetical protein [K05535; EC 2.4.1.-]
CTRG_03351: conserved hypothetical protein [K05535; EC 2.4.1.-]
CTRG_03937: conserved hypothetical protein [K05535; EC 2.4.1.-]
CTRG_03324: conserved hypothetical protein [K05538; EC 2.4.1.-]
CTRG_05996: predicted protein [K05538; EC 2.4.1.-]
CTRG_05997: predicted protein [K05538; EC 2.4.1.-]
CTRG_06206: conserved hypothetical protein [K05538; EC 2.4.1.-]
CTRG_02085: cytochrome c [K08738]
CTRG_02975: hypothetical protein [K10256; EC 1.14.19.6, 1.14.19.22]
CTRG_02400: hypothetical protein [K11352]
CTRG_04003: conserved hypothetical protein [K11353]
CTRG_03101: hypothetical protein [K19029; EC 2.7.1.105, 3.1.3.46]
CTRG_04637: conserved hypothetical protein [K19030; EC 2.7.1.105, 3.1.3.46]
CTRG_02048: conserved hypothetical protein [K22337]
CTRG_03583: hypothetical protein [K23006; EC 1.14.19.-]
CTRG_03643: glycerol uptake protein 1 [K25162]

## Modules complete in this genome
Valine/isoleucine biosynthesis, pyruvate => valine / 2-oxobutanoate => isoleucine (M00019)
Shikimate pathway, phosphoenolpyruvate + erythrose-4P => chorismate (M00022)
Tyrosine biosynthesis, chorismate => HPP => tyrosine (M00025)
GABA (gamma-Aminobutyrate) shunt (M00027)
C10-C20 isoprenoid biosynthesis, non-plant eukaryotes (M00367)
Histidine biosynthesis, PRPP => histidine (M00026)
Ornithine biosynthesis, glutamate => ornithine (M00028)
Lysine biosynthesis, AAA pathway, 2-oxoglutarate => 2-aminoadipate => lysine (M00030)
Ubiquinone biosynthesis, eukaryotes, 4-hydroxybenzoate + polyprenyl-PP => ubiquinone (M00128)
Adenine ribonucleotide biosynthesis, IMP => ADP,ATP (M00049)
Guanine ribonucleotide biosynthesis, IMP => GDP,GTP (M00050)
De novo pyrimidine biosynthesis, glutamine (+ PRPP) => UMP (M00051)
Pyrimidine ribonucleotide biosynthesis, UMP => UDP/UTP,CDP/CTP (M00052)
Polyamine biosynthesis, arginine => ornithine => putrescine (M00134)
Deoxyribonucleotide biosynthesis, ADP/GDP/CDP/UDP => dATP/dGTP/dCTP/dUTP (M00053)
Methionine salvage pathway (M00034)
beta-Oxidation, acyl-CoA synthesis (M00086)
C1-unit interconversion, eukaryotes (M00141)
N-glycan precursor biosynthesis (M00055)
Cysteine biosynthesis, homocysteine + serine => cysteine (M00338)
Succinate dehydrogenase (ubiquinone) (M00148)
Citrate cycle, first carbon oxidation, oxaloacetate => 2-oxoglutarate (M00010)
Citrate cycle, second carbon oxidation, 2-oxoglutarate => oxaloacetate (M00011)
Glyoxylate cycle (M00012)
Glycolysis, core module involving three-carbon compounds (M00002)
Gluconeogenesis, oxaloacetate => fructose-6P (M00003)
Pentose phosphate pathway (Pentose phosphate cycle) (M00004)
PRPP biosynthesis, ribose-5P => PRPP (M00005)
Lysine biosynthesis, 2-oxoglutarate => 2-oxoadipate (M00433)
Pentose phosphate pathway, oxidative phase, glucose-6P => ribulose-5P (M00006)
Glycolysis (Embden-Meyerhof pathway), glucose => pyruvate (M00001)
Fatty acid elongation in endoplasmic reticulum (M00415)
Pentose phosphate pathway, non-oxidative phase, fructose-6P => ribose-5P (M00007)
Citrate cycle (TCA cycle, Krebs cycle) (M00009)
Ergocalciferol biosynthesis, FPP => ergosterol/ergocalciferol (M00102)
Malonate semialdehyde pathway, propanoyl-CoA => acetyl-CoA (M00013)
Proline biosynthesis, glutamate => proline (M00015)
Methionine biosynthesis, aspartate => homoserine => methionine (M00017)
Threonine biosynthesis, aspartate => homoserine => threonine (M00018)
Coenzyme A biosynthesis, pantothenate => CoA (M00120)
C5 isoprenoid biosynthesis, mevalonate pathway (M00095)
Acylglycerol degradation (M00098)
Sphingosine degradation (M00100)
Assimilatory sulfate reduction, sulfate => H2S (M00176)
UDP-Glc biosynthesis, Glc => UDP-Glc (M00549)
Glycine cleavage system (M00621)
Galactose degradation, Leloir pathway, galactose => alpha-D-glucose-1P (M00632)
UDP-Gal biosynthesis, Gal => UDP-Gal (M00554)
N-glycosylation by oligosaccharyltransferase (M00072)
Isoleucine biosynthesis, threonine => 2-oxobutanoate => isoleucine (M00570)
Leucine biosynthesis, 2-oxoisovalerate => 2-oxoisocaproate (M00432)
Fatty acid biosynthesis, initiation (M00082)
Fatty acid biosynthesis, elongation (M00083)
Pyruvate oxidation, pyruvate => acetyl-CoA (M00307)
Phosphatidylcholine (PC) biosynthesis, PE => PC (M00091)
Phosphatidylethanolamine (PE) biosynthesis, ethanolamine => PE (M00092)
Phosphatidylethanolamine (PE) biosynthesis, PA => PS => PE (M00093)
Ceramide biosynthesis (M00094)
Heme biosynthesis, animals and fungi, glycine => heme (M00868)
Fatty acid biosynthesis in mitochondria, fungi (M00874)
Arginine biosynthesis, ornithine => arginine (M00844)
Glycogen degradation, glycogen => glucose-6P (M00855)
Glycogen biosynthesis, glucose-1P => glycogen/starch (M00854)
Lipoic acid biosynthesis, eukaryotes, octanoyl-ACP => dihydrolipoyl-H (M00882)
Lipoic acid biosynthesis, octanoyl-CoA => dihydrolipoyl-E2 (M00884)
UDP-GlcNAc biosynthesis, eukaryotes, Fru-6P => UDP-GlcNAc (M00892)
Pyrimidine deoxyribonucleotide biosynthesis, UDP => dTTP (M00938)
Proline degradation, proline => glutamate (M00970)
Proline metabolism (M00972)
Riboflavin biosynthesis, fungi, GTP => riboflavin/FMN/FAD (M00911)
Pantothenate biosynthesis, 2-oxoisovalerate/spermine => pantothenate (M00913)
NAD biosynthesis, tryptophan => quinolinate => NAD (M00912)
Pyridoxal phosphate biosynthesis, R5P + glyceraldehyde-3P + glutamine => pyridoxal-P (M00916)
Thiamine biosynthesis, pyridoxal-5P => TMP/thiamine/TPP (M00898)
GDP-Man biosynthesis, Man => GDP-Man (M01015)
GDP-Man biosynthesis, Fru-6P => GDP-Man (M01000)

## Related pathways
Glycolysis / Gluconeogenesis; Citrate cycle (TCA cycle); Pentose phosphate pathway; Pentose and glucuronate interconversions; Fructose and mannose metabolism; Galactose metabolism; Ascorbate and aldarate metabolism; Fatty acid biosynthesis; Fatty acid elongation; Fatty acid degradation; Steroid biosynthesis; Ubiquinone and other terpenoid-quinone biosynthesis; Oxidative phosphorylation; Arginine biosynthesis; Purine metabolism; Pyrimidine metabolism; Alanine, aspartate and glutamate metabolism; Glycine, serine and threonine metabolism; Monobactam biosynthesis; Cysteine and methionine metabolism; Valine, leucine and isoleucine degradation; Valine, leucine and isoleucine biosynthesis; Lysine biosynthesis; Lysine degradation; Arginine and proline metabolism; Carbapenem biosynthesis; Histidine metabolism; Tyrosine metabolism; Phenylalanine metabolism; Tryptophan metabolism; Phenylalanine, tyrosine and tryptophan biosynthesis; beta-Alanine metabolism; Taurine and hypotaurine metabolism; Phosphonate and phosphinate metabolism; Selenocompound metabolism; Cyanoamino acid metabolism; D-Amino acid metabolism; Glutathione metabolism; Starch and sucrose metabolism; N-Glycan biosynthesis; Other glycan degradation; Various types of N-glycan biosynthesis; Other types of O-glycan biosynthesis; Mannose type O-glycan biosynthesis; Amino sugar and nucleotide sugar metabolism; Glycosaminoglycan degradation; Glycerolipid metabolism; Inositol phosphate metabolism; Glycosylphosphatidylinositol (GPI)-anchor biosynthesis; Glycerophospholipid metabolism; Ether lipid metabolism; Arachidonic acid metabolism; alpha-Linolenic acid metabolism; Sphingolipid metabolism; Glycosphingolipid biosynthesis - ganglio series; Pyruvate metabolism; Glyoxylate and dicarboxylate metabolism; Propanoate metabolism; Butanoate metabolism; C5-Branched dibasic acid metabolism; One carbon pool by folate; Methane metabolism; Carbon fixation by Calvin cycle; Thiamine metabolism; Riboflavin metabolism; Vitamin B6 metabolism; Nicotinate and nicotinamide metabolism; Pantothenate and CoA biosynthesis; Biotin metabolism; Lipoic acid metabolism; Folate biosynthesis; Atrazine degradation; Porphyrin metabolism; Terpenoid backbone biosynthesis; Sesquiterpenoid and triterpenoid biosynthesis; Nitrogen metabolism; Sulfur metabolism; Biosynthesis of various plant secondary metabolites; Biosynthesis of unsaturated fatty acids
